Exchange/demand reaction in an organism or community that the file does not name
Subsystem of iRH830_famine.smbl (St659/SodalisFBAEvolution), a genome-scale metabolic model of an organism or community that the file does not name. It holds 199 reactions.
The model file names no subsystems; reactions are grouped by the subsystem or pathway that their identifiers have in BiGG, VMH, KEGG or MetaCyc, so a group may be only a fragment of its pathway.

Boundary reactions, extracellular space, leaves the system: (S)-Propane-1,2-diol; 1,5-Diaminopentane; Meso-2,6-Diaminoheptanedioate; 2-Dehydro-3-deoxy-D-gluconate; 4-Aminobutanoate; 4-Hydroxyphenylacetaldehyde; Acetate; Acetoacetate; Acetaldehyde; N-Acetyl-D-galactosamine; N-Acetyl-D-mannosamine; N-Acetylneuraminate; Adenine; Adenosine; Adenosylcobalamin; 2-Oxoglutarate; D-Alanine; L-Alanine; D-Alanyl-D-alanine; Allantoin; AMP C10H12N5O7P; D Arabinose C5H10O5; L-Arabinose; Arbutin C12H16O7; L-Arginine; L-Asparagine; Arsenite; L-Aspartate; Biotin; Butyrate (n-C4:0); Butanesulfonate; Cobinamide; Cadmium; Cys Gly C5H10N2O3S; Choline C5H14NO; N,N'-diacetylchitobiose; Citrate; CMP C9H12N3O8P; L-Carnitine; Cytosine; Cyanate; L-Cysteine; Cytidine; Deoxyadenosine; Deoxycytidine; Dodecanoate (n-C12:0); Deoxyguanosine; Deoxyinosine; Dimethyl sulfide; Dimethyl sulfoxide; Dopamine; DTMP C10H13N2O8P; Deoxyuridine; Ethanolamine; Ethanesulfonate; Ethanol; Formaldehyde; Ferrichrome; Formate; D-Fructose; D-Fructuronate; L-Fucose; Fumarate; D-Glucose 6-phosphate; D-Galactose; D-Galactarate; D-Galactonate; Galactitol; D-Galacturonate; D-Glucosamine; Gamma-butyrobetaine; D-Gluconate; D-Glucarate; D-Glucuronate; L-Glutamine; L-Glutamate; Glycine; Glycine betaine; Glycerol; Glycerol 3-phosphate; Glycolate C2H3O3; Guanosine; Oxidized glutathione; Reduced glutathione; GTP C10H12N5O14P3; Guanine; Hydrogen; Hydrogen peroxide; Hydrogen sulfide; Hexadecanoate (n-C16:0); Mercury charged 2 Hg; L-Histidine; L-Homoserine; Hypoxanthine; L-Idonate; L-Isoleucine; Indole; Myo-Inositol; Inosine; Isethionic acid; D-Lactate; L-Lactate; Lactose C12H22O11; L-Leucine; L-Lysine; L-Lyxose; D-Malate; L-Malate; Maltose C12H22O11; Maltohexaose; Maltotriose C18H32O16; D-Mannose; D-Mannose 6-phosphate; Melibiose C12H22O11; Methanol; D-Methionine; L-Methionine; L-methionine-R-sulfoxide; L-Methionine Sulfoxide; D-Mannitol; Methanesulfonate; Nitrous oxide; Nicotinate; Nitric oxide; Nitrite; Nitrate; Octadecanoate (n-C18:0); Octadecenoate (n-C18:1); Ornithine; Orotate C5H3N2O4; Phenethylamine; L-Phenylalanine; Protoheme C34H30FeN4O4; (R)-Pantothenate; Propionate (n-C3:0); Propanal; Phenylpropanoate; Phosphonate; L-Proline; Putrescine; Pyridoxamine; Pyridoxal; Pyridoxine; Pyruvate; D-Ribose; L-Rhamnose; D-Sorbitol; Selenate; D-Serine; L-Serine.
Boundary reactions, extracellular space, leaves the system: Shikimate; Sulfite; Spermidine; Succinate; Sucrose C12H22O11; Sulfoacetate; Taurine C2H7NO3S; L-Threonine; Thymine C5H6N2O2; Thymidine C10H14N2O5; Trimethylamine; Trimethylamine N-oxide; Trehalose; L-Tryptophan; Thiosulfate; Tetradecanoate (n-C14:0); Tyramine; L-Tyrosine; Uracil; Urea CH4N2O; Uridine; L-Valine; Xanthine; Xanthosine; D-Xylose; Xylitol C5H12O5.
Boundary reactions, extracellular space, both ways: N-Acetyl-D-glucosamine; Calcium; Cob(I)alamin; Chloride; CO2; Co2+; Copper; Fe2+; Fe3+; H+; H2O; Potassium; Magnesium; Manganese; Molybdate; Sodium; Ammonium; Nickel; O2; Phosphate; Sulfate; Thiamin; Zinc.